One subsystem of 765963.4 (emmamglass/PATHGENN), a genome-scale metabolic model of Helicobacter pylori PeCan4: 19 reactions and 18 genes.
The model file names no subsystems; reactions are grouped by the subsystem or pathway that their identifiers have in BiGG, VMH, KEGG or MetaCyc, so a group may be only a fragment of its pathway.
Identifiers like hpc:HPPC_00015 are KEGG genes, often of other species, which seem to stand in for this genome's matching genes.

- Phosphoenolpyruvate + D-Arabinose5-phosphate + H2O -> 3-Deoxy-D-manno-octulosonate8-phosphate + Phosphate in the cytosol. 2-Dehydro-3-deoxy-D-octonate-8-phosphate (EC 2.5.1.55, 4.1.2.16), encoded by hpc:HPPC_00015.
- H2O + 3-Deoxy-D-manno-octulosonate8-phosphate -> Phosphate + KDO in the cytosol. 3-Deoxy-Manno-Octulosonate-8-Phosphatase (EC 3.1.3.45), encoded by hpc:HPPC_08020.
- KDO + CTP -> CMP-KDO + PPi + H+ in the cytosol. CTP:3-deoxy-D-manno-octulosonate cytidylyltransferase (EC 2.7.7.38), encoded by hpc:HPPC_01165.
- CMP-KDO + KDO-lipid IV(A) <-> kdo2-lipid iva + CMP + H+ in the cytosol. Cmp-3-Deoxy-D-Manno-Oct-2-Ulosonate:(Kdo)-Lipid Iva 3-Deoxy-D-Manno-Oct-2-Ulosonate Transferase (EC 2.4.99.13), encoded by hpc:HPPC_04835 or gdj:Gdia_3122 or hhl:Halha_2401.
- kdo2-lipid iva + Dodecanoyl-ACP <-> Lauroyl-KDO2-lipid IV(A) + ACP in the cytosol. LAUROYLACYLTRAN-RXN (EC 2.3.1.-, 2.3.1.241), encoded by hpc:HPPC_01420.
- UDP-N-acetylglucosamine + H+ + HMA <-> UDP-3-O-(beta-hydroxymyristoyl)-N-acetylglucosamine + ACP in the cytosol. (R)-3-Hydroxytetradecanoly-[Acyl-Carrier-Protein]:Udp-N-Acetyl-Glucosamine 3-O-(3-Hydroxytetradecanoyl)Transferase (EC 2.3.1.129), encoded by hpc:HPPC_06780.
- H2O + UDP-3-O-(beta-hydroxymyristoyl)-N-acetylglucosamine <-> UDP-3-O-(beta-hydroxymyristoyl)-D-glucosamine + Acetate in the cytosol. LpxC deacetylase (EC 3.5.1.108), encoded by hpc:HPPC_01990.
- UDP-2,3-bis(3-hydroxytetradecanoyl)glucosamine + ACP <-> UDP-3-O-(beta-hydroxymyristoyl)-D-glucosamine + HMA in the cytosol. (3R)-3-Hydroxymyristoyl-[Acyl-Carrier Protein]:Udp-3-O-[(3R)-3-Hydroxymyristoyl]-Alpha-D-Glucosamine N-Acetyltransferase (EC 2.3.1.191), encoded by hpc:HPPC_00980.
- Lipid IV(A) + CMP-KDO <-> KDO-lipid IV(A) + CMP + H+ in the cytosol. Cmp-3-Deoxy-D-Manno-Oct-2-Ulosonate:Lipid Iva 3-Deoxy-D-Manno-Oct-2-Ulosonate Transferase (EC 2.4.99.12), encoded by hpc:HPPC_04835 or gdj:Gdia_3122 or hhl:Halha_2401.
- UDP-2,3-bis(3-hydroxytetradecanoyl)glucosamine + H2O -> Lipid X + 2 H+ + UMP in the cytosol. Udp-2,3-Diacylglucosamine Pyrophosphatase (EC 3.6.1.54), encoded by hpc:HPPC_05135.
- UDP-2,3-bis(3-hydroxytetradecanoyl)glucosamine + Lipid X <-> Lipid A disaccharide + UDP in the cytosol. Udp-2,3-Bis(3-Hydroxytetradecanoyl)Glucosamine:2,3-Bis-(3-Hydroxytetradecanoyl)-Alpha-D-Glucosaminyl-1-Phosphate 2,3-Bis(3-Hydroxytetradecanoyl)-Glucosaminyltransferase (EC 2.4.1.182), encoded by bacc:BRDCF_p905 or hpc:HPPC_04380.
- ATP + Lipid A disaccharide <-> ADP + H+ + Lipid IV(A) in the cytosol. Lipid-A 4'-Kinase (EC 2.7.1.130), encoded by hpc:HPPC_01665.
- (5R)-5-[(1R)-1-hydroxy-2-(phosphonatooxy)ethyl]-1-O-phosphonato-alpha-D-lyxopyranose + H2O <-> 1-O-phosphonato-D-glycero-alpha-D-manno-heptopyranose + Phosphate in the cytosol. D-Glycero-Alpha-D-Manno-Heptose 1,7-Bisphosphate 7-Phosphohydrolase (EC 3.1.3.83), encoded by hpc:HPPC_04345.
- Sedoheptulose7-phosphate <-> D-Glycero-D-manno-heptose7-phosphate in the cytosol. sedoheptulose 7-phosphate isomerase (EC 5.3.1.28), encoded by hpc:HPPC_04330.
- D-Glycero-D-manno-heptose7-phosphate + ATP <-> ADP + H+ + D-Glycero-D-manno-heptose1-7-bisphosphate in the cytosol. D-glycero-D-manno-heptose 7-phosphate kinase (EC 2.7.1.167), encoded by hpc:HPPC_04335.
- D-Glycero-D-manno-heptose1-7-bisphosphate + H2O <-> D-Glycero-D-manno-heptose1-phosphate + Phosphate in the cytosol. D-Glycero-Beta-D-Manno-Heptose 1,7-Bisphosphate 7-Phosphohydrolase (EC 3.1.3.82), encoded by hpc:HPPC_04345.
- ATP + D-Glycero-D-manno-heptose1-phosphate -> PPi + ADP-D-glycero-D-manno-heptose in the cytosol. D-glycero-D-manno-hepose 1-phosphate adenyltransferase (EC 2.7.7.70), encoded by hpc:HPPC_04335.
- ADP-D-glycero-D-manno-heptose <-> ADP-L-glycero-D-manno-heptose in the cytosol. ADP-D-glycero-D-manno-heptose 6-epimerase (EC 5.1.3.20), encoded by hpc:HPPC_04340.
- Sedoheptulose7-phosphate <-> (5R)-5-[(1R)-1-hydroxy-2-(phosphonatooxy)ethyl]-alpha-D-lyxopyranose in the cytosol. D-glycero-alpha-D-manno-heptose 7-phosphate aldose-ketose-isomerase (EC 5.3.1.28), encoded by hpc:HPPC_04330.

Subsystem: Lipopolysaccharide biosynthesis